One subsystem of 1261068.4 (emmamglass/bacterialvaginosis_interactions), a genome-scale metabolic model of Gardnerella vaginalis JCP8151B: 8 reactions and 4 genes.
The model file names no subsystems; reactions are grouped by the subsystem or pathway that their identifiers have in BiGG, VMH, KEGG or MetaCyc, so a group may be only a fragment of its pathway.
Gene identifiers with a prefix, such as gvh:HMPREF9231_1112, appear to be sequence matches in KEGG and can belong to other species.

1. Dihydroneopterin Aldolase, EC 4.1.2.25
   Dihydroneopterin ⇌ Glycolaldehyde + 6-hydroxymethyl dihydropterin  (cytosol)
   Genes: gvh:HMPREF9231_1112

2. 2-amino-4-hydroxy-6-hydroxymethyldihydropteridine diphosphokinase, EC 2.7.6.3
   6-hydroxymethyl dihydropterin + ATP ⇌ 2-Amino-4-hydroxy-6-hydroxymethyl-7-8-dihydropteridinediphosphate + AMP + 2 H+  (cytosol)
   Genes: gvh:HMPREF9231_1112

3. Aminodeoxychorismate Synthase, EC 2.6.1.85
   Chorismate + L-Glutamine ⇌ ADC + L-Glutamate  (cytosol)
   Genes: rha:RHA1_ro06665

4. 7,8-dihydrofolate synthetase, EC 6.3.2.12, 6.3.2.17
   Dihydropteroate + ATP + L-Glutamate → ADP + Phosphate + H+ + Dihydrofolate  (cytosol)
   Genes: gvg:HMPREF0421_21186

5. Gtp 8,9-Hydrolase, EC 3.5.4.16
   H2O + GTP → Formamidopyrimidine nucleoside triphosphate + H+  (cytosol)
   Genes: ful:C4N20_06915

6. Formamidopyrimidine Nucleoside Triphosphate Amidohydrolase, EC 3.5.4.16
   H2O + Formamidopyrimidine nucleoside triphosphate ⇌ 2,5-Diaminopyrimidine nucleoside triphosphate + Formate + H+  (cytosol)
   Genes: ful:C4N20_06915

7. 2,5-Diaminopyrimidine Nucleoside Triphosphate Mutase, EC 3.5.4.16
   2,5-Diaminopyrimidine nucleoside triphosphate ⇌ 2,5-Diamino-6-(5'-triphosphoryl-3',4'-trihydroxy-2'-oxopentyl)- amino-4-oxopyrimidine  (cytosol)
   Genes: ful:C4N20_06915

8. 2-Amino-4-Hydroxy-6-(Erythro-1,2,3-Trihydroxypropyl) Dihydropteridine Triphosphate Hydrolase, EC 3.5.4.16
   2,5-Diamino-6-(5'-triphosphoryl-3',4'-trihydroxy-2'-oxopentyl)- amino-4-oxopyrimidine → 7,8-Dihydroneopterin 3'-triphosphate + H2O  (cytosol)
   Genes: ful:C4N20_06915

Subsystem: Folate biosynthesis